AGORA2 Escherichia coli 2362 75: genome-scale metabolic model of Escherichia coli 2362 75 (version 2.01)
AGORA2 reconstructs the metabolism of human-associated microbes: drafts from KBase/ModelSEED refined with the DEMETER pipeline (Heinken et al. 2023, PMID 36658342).

The model has 3564 reactions, 3103 metabolites and 1434 genes. Metabolites by compartment: cytosol 2001, extracellular space 551, periplasm 551.

Subsystems (reactions, genes):
- Transport, periplasmatic: 1138, 0
- Exchange/demand reaction: 572, 119
- Glycerophospholipid metabolism: 204, 74
- Drug metabolism: 182, 4
- Fatty acid synthesis: 132, 14
- Nucleotide interconversion: 87, 80
- Arginine and proline metabolism: 43, 67
- Cell wall biosynthesis: 39, 36
- Reactions with no subsystem: 39, 18
- Glycolysis/gluconeogenesis: 38, 72
- Xenobiotics metabolism: 35, 44
- Pyruvate metabolism: 34, 81
- Valine, leucine, and isoleucine metabolism: 32, 38
- Pentose and glucuronate interconversions: 32, 60
- Pentose phosphate pathway: 31, 49
- Fructose and mannose metabolism: 31, 65
- Lipopolysaccharide biosynthesis: 31, 32
- Methionine and cysteine metabolism: 30, 42
- Folate metabolism: 29, 32
- Ubiquinone and other terpenoid-quinone biosynthesis: 27, 17
- Citric acid cycle: 26, 46
- Starch and sucrose metabolism: 26, 29
- Flavonoid, isoflavonoid, and polyphenol metabolism: 23, 23
- Glycine, serine, alanine, and threonine metabolism: 23, 47
- Pyrimidine synthesis: 23, 21
- Lysine metabolism: 21, 25
- Fatty acid oxidation: 21, 24
- Vitamin B12 metabolism: 21, 16
- Glyoxylate and dicarboxylate metabolism: 20, 41
- NAD metabolism: 20, 31
- Terpenoid backbone biosynthesis: 20, 17
- Phenylalanine metabolism: 20, 26
- Tryptophan metabolism: 18, 28
- Aminosugar metabolism: 18, 29
- Peptide metabolism: 18, 10
- Propanoate metabolism: 17, 38
- Biotin metabolism: 17, 11
- Purine catabolism: 17, 28
- Pyrimidine catabolism: 16, 21
- Miscellaneous: 16, 32
- Vitamin B2 metabolism: 16, 22
- Histidine metabolism: 16, 19
- Vitamin B6 metabolism: 15, 24
- Thiamine metabolism: 15, 22
- Galactose metabolism: 15, 23
- Sulfur metabolism: 14, 22
- CoA synthesis: 13, 11
- Purine synthesis: 13, 15
- Sphingolipid metabolism: 13, 8
- Glutathione metabolism: 12, 24
- Glutamate metabolism: 12, 20
- Alanine and aspartate metabolism: 12, 19
- Inositol phosphate metabolism: 11, 10
- Butanoate metabolism: 10, 11
- Tyrosine metabolism: 10, 25
- Heme synthesis: 9, 12
- Ascorbate and aldarate metabolism: 8, 10
- Beta-alanine metabolism: 8, 19
- Urea cycle: 8, 16
- N-glycan degradation: 8, 9
- Bile acid metabolism: 6, 2
- Plant polysaccharide degradation: 6, 6
- Nucleotide sugar metabolism: 6, 6
- Others: 6, 8
- Methane metabolism: 5, 6
- Cholesterol metabolism: 5, 6
- O-glycan degradation: 5, 3
- Unassigned: 5, 8
- Aminobenzoate degradation: 4, 6
- Nucleotide salvage pathway: 4, 6
- Phenylpropanoid biosynthesis: 4, 2
- Squalene and cholesterol synthesis: 4, 8
- Primary amine metabolism: 4, 5
- Geraniol degradation: 4, 9
- Nitrogen metabolism: 4, 4
- Vitamin A metabolism: 4, 16
- Zeatin biosynthesis: 3, 3
- Fluorobenzoate degradation: 3, 1
- Benzoate degradation: 3, 2
- Steroid metabolism: 3, 5
- Tetrahydrobiopterin metabolism: 3, 2
- Fatty acid biosynthesis: 3, 2
- Taurine and hypotaurine metabolism: 3, 7
- ROS detoxification: 3, 9
- Toluene degradation: 2, 3
- Atrazine degradation: 2, 2
- Oxidative phosphorylation: 2, 3
- Biosynthesis of siderophore group nonribosomal peptides: 2, 4
- Nicotine degradation: 2, 2
- tRNA Charging: 2, 3
- Bile acid synthesis: 2, 14
- Histone phosphorylation: 2, 7
- Limonene and pinene degradation: 2, 3
- Naphthalene degradation: 2, 4
- CoA catabolism: 2, 3
- Isoquinoline alkaloid biosynthesis: 2, 2
- Selenoamino acid metabolism: 2, 5
- Carbon fixation pathways in prokaryotes: 1, 4
- Glycine, serine and threonine metabolism: 1, 1
- Transport, extracellular: 1, 0
- C5-branched dibasic acid metabolism: 1, 2
- Heparan sulfate degradation: 1, 1
- Inorganic ion metabolism: 1, 1
- Glycosphingolipid metabolism: 1, 2
- Arachidonic acid metabolism: 1, 2
- D-Arginine and D-ornithine metabolism: 1, 2
- Cyanoamino acid metabolism: 1, 3
- Lipoate metabolism: 1, 2
- Phosphatidylinositol phosphate metabolism: 1, 1
- Carbon fixation in photosynthetic organisms: 1, 1